A KEGG organism pathway
Organism: Pragia fontium (Prokaryotes > Bacteria > Enterobacteria > Pragia)
Derived from the reference map by orthology, which does not show that the pathway is active here.

## Reaction sequence 1
Step 1: beta-D-Glucose 6-phosphate => D-Glucono-1,5-lactone 6-phosphate. beta-D-Glucose 6-phosphate + NADP+ <=> D-Glucono-1,5-lactone 6-phosphate + NADPH + H+ (R02736, EC 1.1.1.363, 1.1.1.49). Catalysed by glucose-6-phosphate 1-dehydrogenase: QQ39_09960. Alternatively: beta-D-Glucose 6-phosphate + NAD+ <=> D-Glucono-1,5-lactone 6-phosphate + NADH + H+ (R10907, EC 1.1.1.363). Catalysed by glucose-6-phosphate 1-dehydrogenase: QQ39_09960.
Step 2: D-Glucono-1,5-lactone 6-phosphate => 6-Phospho-D-gluconate. D-Glucono-1,5-lactone 6-phosphate + H2O <=> 6-Phospho-D-gluconate (R02035, EC 3.1.1.31). Catalysed by 6-phosphogluconolactonase: QQ39_09955; 6-phosphogluconolactonase: QQ39_10140.
Step 3: 6-Phospho-D-gluconate => D-Ribulose 5-phosphate. 6-Phospho-D-gluconate + NADP+ <=> D-Ribulose 5-phosphate + CO2 + NADPH + H+ (R01528, EC 1.1.1.44). Catalysed by 6-phosphogluconate dehydrogenase: QQ39_11725. Alternatively: 6-Phospho-D-gluconate + NAD+ <=> D-Ribulose 5-phosphate + CO2 + NADH + H+ (R10221, EC 1.1.1.343). Catalysed by 6-phosphogluconate dehydrogenase: QQ39_11725.
Step 4: D-Ribulose 5-phosphate <=> D-Xylulose 5-phosphate (R01529, EC 5.1.3.1). Catalysed by ribulose-phosphate 3-epimerase: QQ39_01425.
Step 5: From the product of step 3: D-Ribulose 5-phosphate <=> D-Ribose 5-phosphate. D-Ribose 5-phosphate <=> D-Ribulose 5-phosphate (R01056, EC 5.3.1.6). Catalysed by ribose 5-phosphate isomerase A: QQ39_03180; ribose 5-phosphate isomerase B: QQ39_15015.
Step 6: D-Ribose 5-phosphate + D-Xylulose 5-phosphate <=> Sedoheptulose 7-phosphate + D-Glyceraldehyde 3-phosphate. Sedoheptulose 7-phosphate + D-Glyceraldehyde 3-phosphate <=> D-Ribose 5-phosphate + D-Xylulose 5-phosphate (R01641, EC 2.2.1.1). Catalysed by transketolase: QQ39_03130, QQ39_15025.
Step 7: Sedoheptulose 7-phosphate + D-Glyceraldehyde 3-phosphate <=> D-Erythrose 4-phosphate + D-Fructose 6-phosphate (R08575, EC 2.2.1.2). Catalysed by transaldolase: QQ39_03940, QQ39_15020.
Step 8: D-Erythrose 4-phosphate + D-Xylulose 5-phosphate <=> D-Fructose 6-phosphate + D-Glyceraldehyde 3-phosphate. D-Fructose 6-phosphate + D-Glyceraldehyde 3-phosphate <=> D-Erythrose 4-phosphate + D-Xylulose 5-phosphate (R01067, EC 2.2.1.1). Catalysed by transketolase: QQ39_03130, QQ39_15025.
Step 9: D-Fructose 6-phosphate <=> alpha-D-Glucose 6-phosphate. alpha-D-Glucose 6-phosphate <=> D-Fructose 6-phosphate (R13199, EC 5.3.1.9). Catalysed by glucose-6-phosphate isomerase: pgi (QQ39_15745).
Step 10: alpha-D-Glucose 6-phosphate <=> beta-D-Glucose 6-phosphate (R02739, EC 5.3.1.9). Catalysed by glucose-6-phosphate isomerase: pgi.

## Reaction sequence 2
Step 1: Acetyl-CoA + Oxaloacetate <=> Citrate. Citrate + CoA <=> Acetyl-CoA + H2O + Oxaloacetate (R00351, EC 2.3.3.1). Catalysed by citrate synthase: gltA (QQ39_07320).
Step 2: Citrate => Isocitrate. Citrate <=> cis-Aconitate + H2O (R01325, EC 4.2.1.3). Catalysed by aconitate hydratase: QQ39_14540; aconitate hydratase 2 / 2-methylisocitrate dehydratase: QQ39_04625. Then: Isocitrate <=> cis-Aconitate + H2O (R01900, EC 4.2.1.3). Catalysed by aconitate hydratase: QQ39_14540; aconitate hydratase 2 / 2-methylisocitrate dehydratase: QQ39_04625. Alternatively: Citrate <=> Isocitrate (R01324, EC 4.2.1.3). Catalysed by aconitate hydratase: QQ39_14540; aconitate hydratase 2 / 2-methylisocitrate dehydratase: QQ39_04625.
Step 3: Isocitrate => 2-Oxoglutarate. Isocitrate + NADP+ <=> Oxalosuccinate + NADPH + H+ (R01899, EC 1.1.1.42). Catalysed by isocitrate dehydrogenase: QQ39_07940. Then: Oxalosuccinate <=> 2-Oxoglutarate + CO2 (R00268, EC 1.1.1.42). Catalysed by isocitrate dehydrogenase: QQ39_07940. Alternatively: Isocitrate + NADP+ <=> 2-Oxoglutarate + CO2 + NADPH + H+ (R00267, EC 1.1.1.42). Catalysed by isocitrate dehydrogenase: QQ39_07940.
Step 4: 2-Oxoglutarate + Enzyme N6-(lipoyl)lysine => [Dihydrolipoyllysine-residue succinyltransferase] S-succinyldihydrolipoyllysine. 2-Oxoglutarate + Thiamin diphosphate <=> 3-Carboxy-1-hydroxypropyl-ThPP + CO2 (R00621, EC 1.2.4.2). Catalysed by 2-oxoglutarate dehydrogenase E1 component: QQ39_07325. Then: 3-Carboxy-1-hydroxypropyl-ThPP + Enzyme N6-(lipoyl)lysine <=> [Dihydrolipoyllysine-residue succinyltransferase] S-succinyldihydrolipoyllysine + Thiamin diphosphate (R03316, EC 1.2.4.2). Catalysed by 2-oxoglutarate dehydrogenase E1 component: QQ39_07325. Alternatively: 2-Oxoglutarate + Enzyme N6-(lipoyl)lysine <=> [Dihydrolipoyllysine-residue succinyltransferase] S-succinyldihydrolipoyllysine + CO2 (R01700, EC 1.2.4.2). Catalysed by 2-oxoglutarate dehydrogenase E1 component: QQ39_07325.
Step 5: [Dihydrolipoyllysine-residue succinyltransferase] S-succinyldihydrolipoyllysine => Succinyl-CoA + Enzyme N6-(dihydrolipoyl)lysine. Succinyl-CoA + Enzyme N6-(dihydrolipoyl)lysine <=> CoA + [Dihydrolipoyllysine-residue succinyltransferase] S-succinyldihydrolipoyllysine (R02570, EC 2.3.1.61). Catalysed by 2-oxoglutarate dehydrogenase E2 component (dihydrolipoamide succinyltransferase): QQ39_07330.
Step 6: Enzyme N6-(dihydrolipoyl)lysine => Enzyme N6-(lipoyl)lysine. Enzyme N6-(dihydrolipoyl)lysine + NAD+ <=> Enzyme N6-(lipoyl)lysine + NADH + H+ (R07618, EC 1.8.1.4). Catalysed by dihydrolipoyl dehydrogenase: QQ39_04600, QQ39_16700.
Step 7: Succinyl-CoA <=> Succinate. ATP + Succinate + CoA <=> ADP + Orthophosphate + Succinyl-CoA (R00405, EC 6.2.1.5). Catalysed by succinyl-CoA synthetase alpha subunit: QQ39_07340; succinyl-CoA synthetase beta subunit: sucC (QQ39_07335).
Step 8: Succinate <=> Fumarate. Quinone + Succinate <=> Hydroquinone + Fumarate (R02164, EC 1.3.5.1). Catalysed by succinate dehydrogenase flavoprotein subunit: QQ39_01995, QQ39_16080; succinate dehydrogenase iron-sulfur subunit: QQ39_01990, QQ39_16085; succinate dehydrogenase subunit C: QQ39_01985, QQ39_16090; succinate dehydrogenase subunit D: QQ39_01980, QQ39_16095.
Step 9: Fumarate <=> (S)-Malate. (S)-Malate <=> Fumarate + H2O (R01082, EC 4.2.1.2). Catalysed by fumarate hydratase, class I: QQ39_17110; fumarate hydratase, class II: fumC (QQ39_09410).
Step 10: (S)-Malate <=> Oxaloacetate. (S)-Malate + NAD+ <=> Oxaloacetate + NADH + H+ (R00342, EC 1.1.1.37). Catalysed by malate dehydrogenase: QQ39_02305.

## Reaction sequence 3
Step 1: Glycerone phosphate <=> D-Glyceraldehyde 3-phosphate. D-Glyceraldehyde 3-phosphate <=> Glycerone phosphate (R01015, EC 5.3.1.1). Catalysed by triosephosphate isomerase (TIM): QQ39_16940.
Step 2: D-Glyceraldehyde 3-phosphate <=> 3-Phospho-D-glyceroyl phosphate. D-Glyceraldehyde 3-phosphate + Orthophosphate + NAD+ <=> 3-Phospho-D-glyceroyl phosphate + NADH + H+ (R01061, EC 1.2.1.12). Catalysed by glyceraldehyde 3-phosphate dehydrogenase (phosphorylating): QQ39_11260.
Step 3: 3-Phospho-D-glyceroyl phosphate <=> 3-Phospho-D-glycerate. ATP + 3-Phospho-D-glycerate <=> ADP + 3-Phospho-D-glyceroyl phosphate (R01512, EC 2.7.2.3). Catalysed by phosphoglycerate kinase: QQ39_03135.
Step 4: 3-Phospho-D-glycerate <=> 2-Phospho-D-glycerate. 2-Phospho-D-glycerate <=> 3-Phospho-D-glycerate (R01518, EC 5.4.2.11, 5.4.2.12). Catalysed by 2,3-bisphosphoglycerate-dependent phosphoglycerate mutase: gpmA (QQ39_07425); 2,3-bisphosphoglycerate-independent phosphoglycerate mutase: QQ39_16995; 2,3-bisphosphoglycerate-dependent phosphoglycerate mutase: QQ39_03895.
Step 5: 2-Phospho-D-glycerate <=> Phosphoenolpyruvate. 2-Phospho-D-glycerate <=> Phosphoenolpyruvate + H2O (R00658, EC 4.2.1.11). Catalysed by enolase 1/2/3: eno (QQ39_05425).
Step 6: Phosphoenolpyruvate => Pyruvate. ATP + Pyruvate <=> ADP + Phosphoenolpyruvate (R00200, EC 2.7.1.40). Catalysed by pyruvate kinase: QQ39_09375, QQ39_09970.

## Reaction sequence 4
Step 1: beta-D-Glucose 6-phosphate => D-Glucono-1,5-lactone 6-phosphate. Reaction R02736 (QQ39_09960), as in step 1 of reaction sequence 1.
Step 2: D-Glucono-1,5-lactone 6-phosphate => 6-Phospho-D-gluconate. Reaction R02035 (QQ39_09955, QQ39_10140), as in step 2 of reaction sequence 1.
Step 3: 6-Phospho-D-gluconate => 2-Dehydro-3-deoxy-6-phospho-D-gluconate. 6-Phospho-D-gluconate <=> 2-Dehydro-3-deoxy-6-phospho-D-gluconate + H2O (R02036, EC 4.2.1.12). Catalysed by phosphogluconate dehydratase: QQ39_17545.
Step 4: 2-Dehydro-3-deoxy-6-phospho-D-gluconate <=> D-Glyceraldehyde 3-phosphate + Pyruvate (R05605, EC 4.1.2.14). Catalysed by 2-dehydro-3-deoxyphosphogluconate aldolase / (4S)-4-hydroxy-2-oxoglutarate aldolase: QQ39_09950.

## Reaction sequence 5
Step 1: Glycine + Lipoylprotein <=> [Protein]-S8-aminomethyldihydrolipoyllysine + CO2 (R03425, EC 1.4.4.2). Catalysed by glycine cleavage system P protein (glycine dehydrogenase): QQ39_03245.
Step 2: [Protein]-S8-aminomethyldihydrolipoyllysine + Tetrahydrofolate <=> Dihydrolipoylprotein + 5,10-Methylenetetrahydrofolate + Ammonia (R04125, EC 2.1.2.10). Catalysed by glycine cleavage system T protein (aminomethyltransferase): gcvT (QQ39_03235).
Step 3: Dihydrolipoylprotein => Lipoylprotein. Dihydrolipoylprotein + NAD+ <=> Lipoylprotein + NADH + H+ (R03815, EC 1.8.1.4). Catalysed by dihydrolipoyl dehydrogenase: QQ39_04600, QQ39_16700.
Step 4: From the substrate of step 2: Glycine + Tetrahydrofolate => Ammonia + 5,10-Methylenetetrahydrofolate. Glycine + Tetrahydrofolate + NAD+ <=> 5,10-Methylenetetrahydrofolate + Ammonia + CO2 + NADH + H+ (R01221, EC 1.4.1.27). Catalysed by glycine cleavage system P protein (glycine dehydrogenase): QQ39_03245; dihydrolipoyl dehydrogenase: QQ39_04600, QQ39_16700; glycine cleavage system T protein (aminomethyltransferase): gcvT; glycine cleavage system H protein: QQ39_03240, QQ39_05640.

## Reaction sequence 6
Step 1: 3-Phospho-D-glycerate => 3-Phosphonooxypyruvate. 3-Phospho-D-glycerate + NAD+ <=> 3-Phosphonooxypyruvate + NADH + H+ (R01513, EC 1.1.1.95). Catalysed by D-3-phosphoglycerate dehydrogenase / 2-oxoglutarate reductase: QQ39_03185.
Step 2: 3-Phosphonooxypyruvate => O-Phospho-L-serine. O-Phospho-L-serine + 2-Oxoglutarate <=> 3-Phosphonooxypyruvate + L-Glutamate (R04173, EC 2.6.1.52). Catalysed by phosphoserine aminotransferase: QQ39_11430.
Step 3: O-Phospho-L-serine => L-Serine. O-Phospho-L-serine + H2O <=> L-Serine + Orthophosphate (R00582, EC 3.1.3.3). Catalysed by phosphoserine phosphatase: serB (QQ39_03850).

## Reaction sequence 7
Step 1: Pyruvate + Thiamin diphosphate => 2-(alpha-Hydroxyethyl)thiamine diphosphate. Pyruvate + Thiamin diphosphate <=> 2-(alpha-Hydroxyethyl)thiamine diphosphate + CO2 (R00014, EC 1.2.4.1). Catalysed by pyruvate dehydrogenase E1 component: aceE (QQ39_04590).
Step 2: 2-(alpha-Hydroxyethyl)thiamine diphosphate + Enzyme N6-(lipoyl)lysine <=> [Dihydrolipoyllysine-residue acetyltransferase] S-acetyldihydrolipoyllysine + Thiamin diphosphate (R03270, EC 1.2.4.1). Catalysed by pyruvate dehydrogenase E1 component: aceE.
Step 3: [Dihydrolipoyllysine-residue acetyltransferase] S-acetyldihydrolipoyllysine => Acetyl-CoA + Enzyme N6-(dihydrolipoyl)lysine. Acetyl-CoA + Enzyme N6-(dihydrolipoyl)lysine <=> CoA + [Dihydrolipoyllysine-residue acetyltransferase] S-acetyldihydrolipoyllysine (R02569, EC 2.3.1.12). Catalysed by pyruvate dehydrogenase E2 component (dihydrolipoyllysine-residue acetyltransferase): aceF (QQ39_04595).
Alternative to steps 1-3: Pyruvate => Acetyl-CoA. Pyruvate + CoA + NAD+ <=> Acetyl-CoA + CO2 + NADH + H+ (R00209, EC 1.2.1.104). Catalysed by pyruvate dehydrogenase E1 component: aceE; dihydrolipoyl dehydrogenase: QQ39_04600, QQ39_16700; pyruvate dehydrogenase E2 component (dihydrolipoyllysine-residue acetyltransferase): aceF. Alternatively: 2 Reduced ferredoxin + Acetyl-CoA + CO2 + 2 H+ <=> 2 Oxidized ferredoxin + Pyruvate + CoA (R01196, EC 1.2.7.1). Catalysed by pyruvate-ferredoxin/flavodoxin oxidoreductase: QQ39_08560. Alternatively: Pyruvate + CoA + Oxidized flavodoxin <=> Acetyl-CoA + CO2 + Reduced flavodoxin (R10866, EC 1.2.8.1). Catalysed by pyruvate-ferredoxin/flavodoxin oxidoreductase: QQ39_08560.
Step 4: Enzyme N6-(dihydrolipoyl)lysine => Enzyme N6-(lipoyl)lysine. Reaction R07618 (QQ39_04600, QQ39_16700), as in step 6 of reaction sequence 2.

## Reaction sequence 8
Step 1: L-Serine => O-Acetyl-L-serine. L-Serine + Acetyl-CoA <=> O-Acetyl-L-serine + CoA (R00586, EC 2.3.1.30). Catalysed by serine O-acetyltransferase: cysE (QQ39_16975).
Step 2: O-Acetyl-L-serine + Hydrogen sulfide => L-Cysteine. O-Acetyl-L-serine + Hydrogen sulfide <=> L-Cysteine + Acetate (R00897, EC 2.5.1.47). Catalysed by cysteine synthase: QQ39_05955, QQ39_13060.

## Reaction sequence 9
Step 1: Acetyl-CoA <=> Acetyl phosphate. Acetyl-CoA + Orthophosphate <=> CoA + Acetyl phosphate (R00230, EC 2.3.1.8). Catalysed by phosphate acetyltransferase: QQ39_12185; putative phosphotransacetylase: QQ39_10960.
Step 2: Acetyl phosphate <=> Acetate. ATP + Acetate <=> ADP + Acetyl phosphate (R00315, EC 2.7.2.1). Catalysed by acetate kinase: QQ39_12180.

## Reaction sequence 10 (genes listed for only part of it)
Step 1: CO2 + D-Ribulose 1,5-bisphosphate => 3-Phospho-D-glycerate. Reaction R00024. No gene is listed for this step.
Step 2: 3-Phospho-D-glycerate <=> 3-Phospho-D-glyceroyl phosphate. Reaction R01512 (QQ39_03135), as in step 3 of reaction sequence 3.
Step 3: 3-Phospho-D-glyceroyl phosphate <=> D-Glyceraldehyde 3-phosphate. Reaction R01061 (QQ39_11260), as in step 2 of reaction sequence 3.
Step 4: D-Glyceraldehyde 3-phosphate <=> Glycerone phosphate. Reaction R01015 (QQ39_16940), as in step 1 of reaction sequence 3.
Step 5: D-Glyceraldehyde 3-phosphate + Glycerone phosphate <=> D-Fructose 1,6-bisphosphate. D-Fructose 1,6-bisphosphate <=> Glycerone phosphate + D-Glyceraldehyde 3-phosphate (R01068, EC 4.1.2.13). Catalysed by fructose-bisphosphate aldolase, class II: QQ39_03140.
Step 6: D-Fructose 1,6-bisphosphate => D-Fructose 6-phosphate. D-Fructose 1,6-bisphosphate + H2O <=> D-Fructose 6-phosphate + Orthophosphate (R00762, EC 3.1.3.11). Catalysed by fructose-1,6-bisphosphatase II: QQ39_16820; fructose-1,6-bisphosphatase I: QQ39_02290.
Step 7: D-Fructose 6-phosphate + D-Glyceraldehyde 3-phosphate <=> D-Erythrose 4-phosphate + D-Xylulose 5-phosphate. Reaction R01067 (QQ39_03130, QQ39_15025), as in step 8 of reaction sequence 1.
Step 8: D-Erythrose 4-phosphate + Glycerone phosphate => Sedoheptulose 1,7-bisphosphate. Sedoheptulose 1,7-bisphosphate <=> Glycerone phosphate + D-Erythrose 4-phosphate (R01829, EC 4.1.2.13). Catalysed by fructose-bisphosphate aldolase, class II: QQ39_03140.
Step 9: From the product of step 7: D-Erythrose 4-phosphate + D-Fructose 6-phosphate <=> Sedoheptulose 7-phosphate + D-Glyceraldehyde 3-phosphate. Reaction R08575 (QQ39_03940, QQ39_15020), as in step 7 of reaction sequence 1.
Step 10: From the product of step 8: Sedoheptulose 1,7-bisphosphate => Sedoheptulose 7-phosphate. Reaction R01845. No gene is listed for this step.
Step 11: Sedoheptulose 7-phosphate + D-Glyceraldehyde 3-phosphate <=> D-Ribose 5-phosphate + D-Xylulose 5-phosphate. Reaction R01641 (QQ39_03130, QQ39_15025), as in step 6 of reaction sequence 1.
Step 12: D-Ribose 5-phosphate <=> D-Ribulose 5-phosphate. Reaction R01056 (QQ39_03180, QQ39_15015), as in step 5 of reaction sequence 1.
Step 13: From the product of step 11: D-Xylulose 5-phosphate <=> D-Ribulose 5-phosphate. Reaction R01529 (QQ39_01425), as in step 4 of reaction sequence 1.
Step 14: D-Ribulose 5-phosphate => D-Ribulose 1,5-bisphosphate. Reaction R01523. No gene is listed for this step.

## Reaction sequence 11 (genes listed for only part of it)
Step 1: Acetyl-CoA <=> Pyruvate. Reaction R01196 (QQ39_08560), as in the alternative to steps 1-3 of reaction sequence 7. Alternatively: Reaction R10866 (QQ39_08560), as in the alternative to steps 1-3 of reaction sequence 7.
Step 2: Pyruvate => Phosphoenolpyruvate. ATP + Pyruvate + H2O <=> AMP + Phosphoenolpyruvate + Orthophosphate (R00199, EC 2.7.9.2). Catalysed by pyruvate, water dikinase: QQ39_08525.
Step 3: Phosphoenolpyruvate => Oxaloacetate. Orthophosphate + Oxaloacetate <=> H2O + Phosphoenolpyruvate + CO2 (R00345, EC 4.1.1.31). Catalysed by phosphoenolpyruvate carboxylase: QQ39_16740.
Step 4: Oxaloacetate <=> (S)-Malate. Reaction R00342 (QQ39_02305), as in step 10 of reaction sequence 2.
Step 5: (S)-Malate <=> Fumarate. Reaction R01082 (QQ39_17110, fumC), as in step 9 of reaction sequence 2.
Step 6: Fumarate <=> Succinate. Reaction R02164 (QQ39_01995, QQ39_16080, QQ39_01990, QQ39_16085, QQ39_01985, QQ39_16090, QQ39_01980, QQ39_16095), as in step 8 of reaction sequence 2.
Step 7: Succinate <=> Succinyl-CoA. Reaction R00405 (QQ39_07340, sucC), as in step 7 of reaction sequence 2.
Step 8: Succinyl-CoA <=> 2-Oxoglutarate. Reaction R01197. No gene is listed for this step.
Step 9: 2-Oxoglutarate <=> Isocitrate. Reaction R00267 (QQ39_07940), as in step 3 of reaction sequence 2.
Step 10: Isocitrate => cis-Aconitate. Reaction R01900 (QQ39_14540, QQ39_04625), as in step 2 of reaction sequence 2.
Step 11: cis-Aconitate => Citrate. Reaction R01325 (QQ39_14540, QQ39_04625), as in step 2 of reaction sequence 2.
Step 12: Citrate => (3S)-Citryl-CoA. Reaction R01322. No gene is listed for this step.
Step 13: (3S)-Citryl-CoA => Oxaloacetate + Acetyl-CoA. Reaction R00354. No gene is listed for this step.

## Reaction sequence 12 (genes listed for only part of it)
Step 1: Glycine => L-Serine. 5,10-Methylenetetrahydrofolate + Glycine + H2O <=> Tetrahydrofolate + L-Serine (R00945, EC 2.1.2.1). Catalysed by glycine hydroxymethyltransferase: QQ39_13720.
Step 2: L-Serine => Hydroxypyruvate. Reaction R00588. No gene is listed for this step.
Step 3: Hydroxypyruvate => D-Glycerate. D-Glycerate + NAD+ <=> Hydroxypyruvate + NADH + H+ (R01388, EC 1.1.1.29). Catalysed by glycerate dehydrogenase: QQ39_02540.
Step 4: D-Glycerate => 2-Phospho-D-glycerate. Reaction R08572. No gene is listed for this step.
Step 5: 2-Phospho-D-glycerate <=> Phosphoenolpyruvate. Reaction R00658 (eno), as in step 5 of reaction sequence 3.
Step 6: Phosphoenolpyruvate => Oxaloacetate. Reaction R00345 (QQ39_16740), as in step 3 of reaction sequence 11.
Step 7: Oxaloacetate <=> (S)-Malate. Reaction R00342 (QQ39_02305), as in step 10 of reaction sequence 2.
Step 8: (S)-Malate => L-Malyl-CoA. Reaction R01256. No gene is listed for this step.
Step 9: L-Malyl-CoA <=> Glyoxylate. Reaction R00473. No gene is listed for this step.
Step 10: Glyoxylate => Glycine. Reaction R00588. No gene is listed for this step.

## Further reactions
Acetyl-CoA => Malonyl-CoA. ATP + Acetyl-CoA + HCO3- <=> ADP + Orthophosphate + Malonyl-CoA (R00742, EC 6.4.1.2). Catalysed by acetyl-CoA carboxylase, biotin carboxylase subunit: QQ39_15530; acetyl-CoA carboxylase carboxyl transferase subunit alpha: QQ39_13955; acetyl-CoA carboxylase carboxyl transferase subunit beta: QQ39_12230; acetyl-CoA carboxylase biotin carboxyl carrier protein: QQ39_15525.
Acetoacetyl-CoA <=> Acetyl-CoA. 2 Acetyl-CoA <=> CoA + Acetoacetyl-CoA (R00238, EC 2.3.1.9). Catalysed by acetyl-CoA C-acetyltransferase: QQ39_01770, QQ39_16030, QQ39_16145.
D-Fructose 6-phosphate => D-Fructose 1,6-bisphosphate. ATP + D-Fructose 6-phosphate <=> ADP + D-Fructose 1,6-bisphosphate (R00756, EC 2.7.1.11). Catalysed by 6-phosphofructokinase 1: QQ39_16945.
Hydrogen peroxide => Oxygen. 2 Hydrogen peroxide <=> Oxygen + 2 H2O (R00009, EC 1.11.1.6). Catalysed by catalase: QQ39_11975.
(S)-Malate <=> Pyruvate. (S)-Malate + NAD+ <=> Pyruvate + CO2 + NADH + H+ (R00214, EC 1.1.1.38). Catalysed by malate dehydrogenase (oxaloacetate-decarboxylating): QQ39_10920.
Acetate => Acetyl-CoA. ATP + Acetate + CoA <=> AMP + Diphosphate + Acetyl-CoA (R00235, EC 6.2.1.1). Catalysed by acetyl-CoA synthetase: QQ39_16580.
CO2 => Formate. CO2 + Hydrogen <=> Formate (R12754, EC 1.17.98.5). Catalysed by formate dehydrogenase (hydrogenase) / hydrogen-dependent carbon dioxide reductase: QQ39_01880, QQ39_01885.
Formate + Tetrahydrofolate => 10-Formyltetrahydrofolate. Tetrahydrofolate + Formate + ATP <=> ADP + Orthophosphate + 10-Formyltetrahydrofolate (R00943, EC 6.3.4.3). Catalysed by formate--tetrahydrofolate ligase: QQ39_09210.
10-Formyltetrahydrofolate => 5,10-Methenyltetrahydrofolate. 5,10-Methenyltetrahydrofolate + H2O <=> 10-Formyltetrahydrofolate + H+ (R01655, EC 3.5.4.9). Catalysed by methylenetetrahydrofolate dehydrogenase (NADP+) / methenyltetrahydrofolate cyclohydrolase: QQ39_06350.
5,10-Methenyltetrahydrofolate => 5,10-Methylenetetrahydrofolate. 5,10-Methylenetetrahydrofolate + NADP+ <=> 5,10-Methenyltetrahydrofolate + NADPH (R01220, EC 1.5.1.5). Catalysed by methylenetetrahydrofolate dehydrogenase (NADP+) / methenyltetrahydrofolate cyclohydrolase: QQ39_06350.
5,10-Methylenetetrahydrofolate => 5-Methyltetrahydrofolate. 5-Methyltetrahydrofolate + NAD+ <=> 5,10-Methylenetetrahydrofolate + NADH + H+ (R07168, EC 1.5.1.54). Catalysed by methylenetetrahydrofolate reductase (NADH): metF (QQ39_16745).
3-Oxopropanoate => Acetyl-CoA. 3-Oxopropanoate + CoA + NAD+ <=> Acetyl-CoA + CO2 + NADH + H+ (R00705, EC 1.2.1.18, 1.2.1.27). Catalysed by malonate-semialdehyde dehydrogenase (acetylating) / methylmalonate-semialdehyde dehydrogenase: QQ39_01180.
3-Oxopropanoate => Acetyl-CoA. 3-Oxopropanoate + CoA + NADP+ <=> Acetyl-CoA + CO2 + NADPH + H+ (R00706, EC 1.2.1.18). Catalysed by malonate-semialdehyde dehydrogenase (acetylating) / methylmalonate-semialdehyde dehydrogenase: QQ39_01180.
2-Dehydro-3-deoxy-D-gluconate => 2-Dehydro-3-deoxy-6-phospho-D-gluconate. ATP + 2-Dehydro-3-deoxy-D-gluconate <=> ADP + 2-Dehydro-3-deoxy-6-phospho-D-gluconate (R01541, EC 2.7.1.45). Catalysed by 2-dehydro-3-deoxygluconokinase: QQ39_00960.
Oxaloacetate => Phosphoenolpyruvate. ATP + Oxaloacetate <=> ADP + Phosphoenolpyruvate + CO2 (R00341, EC 4.1.1.49). Catalysed by phosphoenolpyruvate carboxykinase (ATP): QQ39_01350.
(S)-Malate <=> Pyruvate + CO2. (S)-Malate + NADP+ <=> Pyruvate + CO2 + NADPH + H+ (R00216, EC 1.1.1.40). Catalysed by malate dehydrogenase (oxaloacetate-decarboxylating)(NADP+): QQ39_00510.
D-Ribose 5-phosphate <=> 5-Phospho-alpha-D-ribose 1-diphosphate. ATP + D-Ribose 5-phosphate <=> AMP + 5-Phospho-alpha-D-ribose 1-diphosphate (R01049, EC 2.7.6.1). Catalysed by ribose-phosphate pyrophosphokinase: QQ39_10350.
(Z)-But-2-ene-1,2,3-tricarboxylate <=> (2S,3R)-3-Hydroxybutane-1,2,3-tricarboxylate. (2S,3R)-3-Hydroxybutane-1,2,3-tricarboxylate <=> (Z)-But-2-ene-1,2,3-tricarboxylate + H2O (R04425, EC 4.2.1.99). Catalysed by aconitate hydratase 2 / 2-methylisocitrate dehydratase: QQ39_04625.
2-Oxoglutarate => Succinyl-CoA. 2-Oxoglutarate + CoA + NAD+ <=> Succinyl-CoA + CO2 + NADH + H+ (R08549, EC 1.2.1.105). Catalysed by 2-oxoglutarate dehydrogenase E1 component: QQ39_07325; dihydrolipoyl dehydrogenase: QQ39_04600, QQ39_16700; 2-oxoglutarate dehydrogenase E2 component (dihydrolipoamide succinyltransferase): QQ39_07330.
alpha-D-Glucose 6-phosphate <=> beta-D-Fructose 6-phosphate (R02740, EC 5.3.1.9). Catalysed by glucose-6-phosphate isomerase: pgi.
L-Serine => Ammonia + Pyruvate. L-Serine <=> Pyruvate + Ammonia (R00220, EC 4.3.1.17, 4.3.1.19). Catalysed by L-serine dehydratase: QQ39_09245; threonine dehydratase: QQ39_00575, QQ39_17790.
Ammonia => Carbamoyl phosphate. ATP + Ammonia + HCO3- <=> ADP + Carbamoyl phosphate + H2O (R00150, EC 2.7.2.2). Catalysed by carbamate kinase: QQ39_10705.
Formate => CO2. Formate + NAD+ <=> H+ + CO2 + NADH (R00519, EC 1.17.1.9). Catalysed by formate dehydrogenase major subunit: QQ39_17335, QQ39_17340, QQ39_17385; formate dehydrogenase iron-sulfur subunit: QQ39_17330.
D-Gluconic acid => 6-Phospho-D-gluconate. ATP + D-Gluconic acid <=> ADP + 6-Phospho-D-gluconate (R01737, EC 2.7.1.12). Catalysed by gluconokinase: idnK (QQ39_17555).
Formaldehyde => Formate. S-Formylglutathione + H2O <=> Formate + Glutathione (R00527, EC 3.1.2.12). Catalysed by S-formylglutathione hydrolase: QQ39_09780.
Formaldehyde => Formate. S-(Hydroxymethyl)glutathione + NAD+ <=> S-Formylglutathione + NADH + H+ (R06983, EC 1.1.1.284). Catalysed by S-(hydroxymethyl)glutathione dehydrogenase / alcohol dehydrogenase: QQ39_09785.

This pathway is Carbon metabolism - Pragia fontium.
KEGG pathway pfq01200
Class: Pathway map

Carbon metabolism is the most basic aspect of life. This map presents an overall view of central carbon metabolism, where the number of carbons is shown for each compound denoted by a circle, excluding a cofactor (CoA, CoM, THF, or THMPT) that is replaced by an asterisk. The map contains carbon utilization pathways of glycolysis (map00010), pentose phosphate pathway (map00030), and citrate cycle (map00020), and six known carbon fixation pathways (map00710 and map00720) as well as some pathways of methane metabolism (map00680). The six carbon fixation pathways are: (1) reductive pentose phosphate cycle (Calvin cycle) in plants and cyanobacteria that perform oxygenic photosynthesis, (2) reductive citrate cycle in photosynthetic green sulfur bacteria and some chemolithoautotrophs, (3) 3-hydroxypropionate bi-cycle in photosynthetic green nonsulfur bacteria, two variants of 4-hydroxybutyrate pathways in Crenarchaeota called (4) hydroxypropionate-hydroxybutyrate cycle and (5) dicarboxylate-hydroxybutyrate cycle, and (6) reductive acetyl-CoA pathway in methanogenic bacteria.

## Modules complete in this genome
Serine biosynthesis, glycerate-3P => serine (M00020)
Cysteine biosynthesis, serine => cysteine (M00021)
Citrate cycle, first carbon oxidation, oxaloacetate => 2-oxoglutarate (M00010)
Citrate cycle, second carbon oxidation, 2-oxoglutarate => oxaloacetate (M00011)
Glycolysis, core module involving three-carbon compounds (M00002)
Pentose phosphate pathway (Pentose phosphate cycle) (M00004)
PRPP biosynthesis, ribose-5P => PRPP (M00005)
Pentose phosphate pathway, oxidative phase, glucose-6P => ribulose-5P (M00006)
Pentose phosphate pathway, non-oxidative phase, fructose-6P => ribose-5P (M00007)
Entner-Doudoroff pathway, glucose-6P => glyceraldehyde-3P + pyruvate (M00008)
Citrate cycle (TCA cycle, Krebs cycle) (M00009)
Glycine cleavage system (M00621)
Phosphate acetyltransferase-acetate kinase pathway, acetyl-CoA => acetate (M00579)
CAM (Crassulacean acid metabolism), dark (M00168)
Pyruvate oxidation, pyruvate => acetyl-CoA (M00307)
